Cardiolipin Biosynthesis CL(18:2(9Z,12Z)/16:0/22:5(4Z,7Z,10Z,13Z,16Z)/18:2(9Z,12Z)) (SMP0079478, PW080494)

Organism: Bos taurus
Category: Metabolic

Description
Cardiolipin (CL) is an important component of the inner mitochondrial membrane where it constitutes about 20% of the total lipid composition. It is essential for the optimal function of numerous enzymes that are involved in mitochondrial energy metabolism. (Wikipedia) Cardiolipin biosynthesis occurs mainly in the mitochondria, but there also exists an alternative synthesis route for CDP-diacylglycerol that takes place in the endoplasmic reticulum. This second route may supplement this pathway. All membrane-localized enzymes are coloured dark green in the image. First, dihydroxyacetone phosphate (or glycerone phosphate) from glycolysis is used by the cytosolic enzyme glycerol-3-phosphate dehydrogenase [NAD(+)] to synthesize sn-glycerol 3-phosphate. Second, the mitochondrial outer membrane enzyme glycerol-3-phosphate acyltransferase esterifies an acyl-group to the sn-1 position of sn-glycerol 3-phosphate to form 1-acyl-sn-glycerol 3-phosphate (lysophosphatidic acid or LPA). Third, the enzyme 1-acyl-sn-glycerol-3-phosphate acyltransferase converts LPA into phosphatidic acid (PA or 1,2-diacyl-sn-glycerol 3-phosphate) by esterifying an acyl-group to the sn-2 position of the glycerol backbone. PA is then transferred to the inner mitochondrial membrane to continue cardiolipin synthesis. Fourth, magnesium-dependent phosphatidate cytidylyltransferase catalyzes the conversion of PA into CDP-diacylglycerol. Fifth, CDP-diacylglycerol--glycerol-3-phosphate 3-phosphatidyltransferase synthesizes phosphatidylglycerophosphate (PGP). Sixth, phosphatidylglycerophosphatase and protein-tyrosine phosphatase dephosphorylates PGP to form phosphatidylglycerol (PG). Last, cardiolipin synthase catalyzes the synthesis of cardiolipin by transferring a phosphatidyl group from a second CDP-diacylglycerol to PG. It requires a divalent metal cation cofactor.

Proteins
Glycerol-3-phosphate dehydrogenase [NAD(+)], cytoplasmic (GPD1, Q5EA88); Phosphatidate cytidylyltransferase 2 (CDS2, A0JNC1); Dihydroxyacetone phosphate acyltransferase (GNPAT, A4IF87); CDP-diacylglycerol--glycerol-3-phosphate 3-phosphatidyltransferase, mitochondrial (PGS1, Q2KJ28); CRLS1 protein (CRLS1, A5PJS7); Protein tyrosine phosphatase, mitochondrial 1 (PTPMT1, Q2NKZ7); 1-acyl-sn-glycerol-3-phosphate acyltransferase delta (AGPAT4, Q5E9R2)

Metabolites
CDP-DG(18:2(9Z,12Z)/16:0); CDP-DG(22:5(4Z,7Z,10Z,13Z,16Z)/18:2(9Z,12Z)); CL(18:2(9Z,12Z)/16:0/22:5(4Z,7Z,10Z,13Z,16Z)/18:2(9Z,12Z)); Coenzyme A; Cytidine monophosphate; Cytidine triphosphate; Dihydroxyacetone phosphate; Glycerol 3-phosphate; Hydrogen Ion; LPA(18:2(9Z,12Z)/0:0); Linoleoyl-CoA; NAD; NADH; PA(18:2(9Z,12Z)/16:0); PG(18:2(9Z,12Z)/16:0); PGP(18:2(9Z,12Z)/16:0); Palmityl-CoA; Phosphate; Pyrophosphate; Water

Reactions and transport
1. NADH + Dihydroxyacetone phosphate + Hydrogen Ion => NAD + Glycerol 3-phosphate; enzyme: Glycerol-3-phosphate dehydrogenase [NAD(+)], cytoplasmic (GPD1)
2. Linoleoyl-CoA + Glycerol 3-phosphate => Coenzyme A + LPA(18:2(9Z,12Z)/0:0); enzyme: Dihydroxyacetone phosphate acyltransferase (GNPAT)
3. Palmityl-CoA + LPA(18:2(9Z,12Z)/0:0) => Coenzyme A + PA(18:2(9Z,12Z)/16:0); enzyme: 1-acyl-sn-glycerol-3-phosphate acyltransferase delta (AGPAT4)
4. Transport: PA(18:2(9Z,12Z)/16:0) [Mitochondrial Outer Membrane] => PA(18:2(9Z,12Z)/16:0) [Mitochondrial Inner Membrane]
5. Cytidine triphosphate + PA(18:2(9Z,12Z)/16:0) => CDP-DG(18:2(9Z,12Z)/16:0) + Pyrophosphate; enzyme: Phosphatidate cytidylyltransferase 2 (CDS2); EC 2.7.7.41
6. CDP-DG(18:2(9Z,12Z)/16:0) + Glycerol 3-phosphate => Cytidine monophosphate + PGP(18:2(9Z,12Z)/16:0); enzyme: CDP-diacylglycerol--glycerol-3-phosphate 3-phosphatidyltransferase, mitochondrial (PGS1); EC 2.7.8.5
7. Water + PGP(18:2(9Z,12Z)/16:0) => PG(18:2(9Z,12Z)/16:0) + Phosphate; enzyme: Protein tyrosine phosphatase, mitochondrial 1 (PTPMT1)
8. PG(18:2(9Z,12Z)/16:0) + CDP-DG(22:5(4Z,7Z,10Z,13Z,16Z)/18:2(9Z,12Z)) => Cytidine monophosphate + CL(18:2(9Z,12Z)/16:0/22:5(4Z,7Z,10Z,13Z,16Z)/18:2(9Z,12Z)); enzyme: CRLS1 protein (CRLS1)

Linked pathways
Glycolysis via Dihydroxyacetone phosphate